Glycine, serine, alanine, and threonine metabolism in Staphylococcus aureus M1015
Subsystem of AGORA2 Staphylococcus aureus M1015, a genome-scale metabolic model of Staphylococcus aureus M1015, version 2.01. It holds 22 reactions and 23 genes.

reaction | equation | compartment | EC | gene rule | PMID
ASPKi: aspartate kinase, irreversible | L-aspartate + ATP -> 4-Phospho-L-aspartate + ADP | cytosol | - | 1158709.3.1372.peg or 1158709.3.1437.peg | -
ASAD: aspartate-semialdehyde dehydrogenase | L-Aspartate 4-semialdehyde + NADP+ + phosphate <-> 4-Phospho-L-aspartate + H+ + NADPH | cytosol | 1.2.1.11 | 1158709.3.1438_2.peg | -
CHOLD: choline dehydrogenase | Choline + NAD+ -> betaine aldehyde + H+ + NADH | cytosol | 1.1.1.-, 1.1.1.1 | U55_RS17340 | -
BETALDHx: betaine-aldehyde dehydrogenase | betaine aldehyde + H2O + NAD+ -> glycine betaine + 2 H+ + NADH | cytosol | 1.2.1.8 | U55_RS17345 | -
BETALDHy: betaine-aldehyde dehydrogenase | betaine aldehyde + H2O + NADP+ -> glycine betaine + 2 H+ + NADPH | cytosol | 1.2.1.8 | U55_RS17345 | -
GLYD: glycerate dehydrogenase | H+ + 3-hydroxypyruvate + NADH <-> D-glycerate + NAD+ | cytosol | 1.1.1.29 | U55_RS08995 or U55_RS15840 | -
GLYDy: Glycerate dehydrogenase (NADP) | H+ + 3-hydroxypyruvate + NADPH <-> D-glycerate + NADP+ | cytosol | 1.1.1.79, 1.1.1.81 | U55_RS15840 or U55_RS08995 | -
HSDx: homoserine dehydrogenase (NADH) | L-homoserine + NAD+ <-> L-Aspartate 4-semialdehyde + H+ + NADH | cytosol | 1.1.1.3 | 1158709.3.1373.peg | -
HSDy: homoserine dehydrogenase (NADPH) | L-homoserine + NADP+ <-> L-Aspartate 4-semialdehyde + H+ + NADPH | cytosol | 1.1.1.3 | 1158709.3.1373.peg | -
HSK: homoserine kinase | ATP + L-homoserine -> ADP + H+ + O-phosphonato-L-homoserine(2-) | cytosol | 2.7.1.39 | 1158709.3.1375_6.peg | -
THRS: Threonine Synthase | H2O + O-phosphonato-L-homoserine(2-) -> phosphate + L-threonine | cytosol | 4.2.3.1 | 1158709.3.1374.peg | -
THRAi: Threonine aldolase | L-threonine -> Acetaldehyde + Glycine | cytosol | - | 1158709.3.1361.peg | -
GCCa: glycine-cleavage complex | Glycine + H+ + Lipoylprotein -> S-Aminomethyldihydrolipoylprotein + CO2 | cytosol | 1.4.4.2 | U55_RS12310 or U55_RS12315 | -
GCCb: glycine cleavage complex | S-Aminomethyldihydrolipoylprotein + 5,6,7,8-Tetrahydrofolate -> Dihydrolipolprotein + 5,10-Methylenetetrahydrofolate + Ammonium | cytosol | 2.1.2.10 | U55_RS08525 and U55_RS12320 | -
GCCc: glycine-cleavage complex | Dihydrolipolprotein + NAD+ -> H+ + Lipoylprotein + NADH | cytosol | 1.8.1.4 | (unknown gene and U55_RS08525) or (U55_RS12310 and U55_RS12315 and U55_RS08525) | -
GHMT2r: Glycine Hydroxymethyltransferase, Reversible | L-serine + 5,6,7,8-Tetrahydrofolate <-> Glycine + H2O + 5,10-Methylenetetrahydrofolate | cytosol | 2.1.2.1 | 1158709.3.2131.peg | -
GLYATi: glycine C-acetyltransferase irreversible | Acetyl-CoA + Glycine -> L-2-amino-3-oxobutanoic acid + CoA | cytosol | - | 1158709.3.614_4.peg | -
THRD: L-threonine dehydrogenase | NAD+ + L-threonine -> L-2-amino-3-oxobutanoic acid + H+ + NADH | cytosol | 1.1.1.103 | 1158709.3.617.peg | -
THRD_L: L-Threonine Deaminase | L-threonine -> 2-Oxobutanoate + Ammonium | cytosol | 4.3.1.19 | 1158709.3.1481_2.peg or 1158709.3.2079_3.peg | -
PGCDr: 3-Phospho-D-glycerateNAD+ 2-oxidoreductase | 3-Phospho-D-glycerate + NAD+ <-> 3-phosphonatooxypyruvate(3-) + H+ + NADH | cytosol | 1.1.1.95 | U55_RS13220 | -
PSERT: Phosphoserine Transaminase | 3-phosphonatooxypyruvate(3-) + L-glutamate -> 2-Oxoglutarate + O-Phospho-L-serine | cytosol | 2.6.1.52 | 1158709.3.1827_3.peg | -
PSP_L: Phosphoserine Phosphatase (L-Serine) | H2O + O-Phospho-L-serine -> phosphate + L-serine | cytosol | 3.1.3.3 | 1158709.3.1829_4.peg | -